One subsystem of AGORA2 Staphylococcus aureus M0340, a genome-scale metabolic model of Staphylococcus aureus M0340, version 2.01: 6 reactions and 5 genes.

1. Dimethylallyltranstransferase, EC 2.5.1.1
   Dimethylallyl diphosphate + Isopentenyl diphosphate → Geranyl diphosphate + Diphosphate  (cytosol)
   Genes: SYQ_RS15245 and unknown genes

2. Geranyltranstransferase, EC 2.5.1.10
   Geranyl diphosphate + Isopentenyl diphosphate → Farnesyl diphosphate + Diphosphate  (cytosol)
   Genes: unknown genes and SYQ_RS15245

3. farnesyl-diphosphate:farnesyl-diphosphate farnesyltransferase (4,4-diapophytoene forming)
   2 Farnesyl diphosphate → Dehydrosqualene + 2 Diphosphate  (cytosol)
   Genes: SYQ_RS06115

4. Farnesyltranstransferase, EC 2.5.1.29
   Farnesyl diphosphate + Isopentenyl diphosphate → 2-trans,6-trans,10-trans-geranylgeranyl diphosphate(3-) + Diphosphate  (cytosol)
   Genes: SYQ_RS14635 or SYQ_RS14645

5. Farnesyltranstransferase (Trans, Trans, Cis-Geranylgeranyl Diphosphate-Generating), EC 2.5.1.-
   Farnesyl diphosphate + Isopentenyl diphosphate → Diphosphate + trans,trans,cis-Geranylgeranyl diphosphate  (cytosol)
   Genes: SYQ_RS13510

6. (R)-Mevalonate:NADP+ Oxidoreductase (Coa Acylating), EC 1.1.1.34
   CoA + (R)-mevalonate + 2 NADP+ ⇌ 2 H+ + Hydroxymethylglutaryl-CoA + 2 NADPH  (cytosol)

Subsystem: Cholesterol metabolism